LC1_DRAFT (liandut/iAL1080_ModelQCer): genome-scale metabolic model of an organism or community that the file does not name
File LC1_DRAFT.xml in the GitHub repository liandut/iAL1080_ModelQCer.

The model has 2702 reactions, 1728 metabolites and 1291 genes. Metabolites by compartment: cytosol 1054, periplasm 346, extracellular space 328.
The model file names no subsystems; reactions are grouped by the subsystem or pathway that their identifiers have in BiGG, VMH, KEGG or MetaCyc, so a group may be only a fragment of its pathway.

Subsystems (reactions, genes):
- Reactions with no subsystem: 338, 20
- Transport, Inner Membrane: 239, 185
- Transport, Outer Membrane Porin: 179, 7
- Fatty Acid Metabolism: 140, 11
- Transport: 129, 147
- Glycerophospholipid metabolism: 128, 26
- Cofactor and Prosthetic Group Biosynthesis: 123, 137
- Nucleotide Salvage Pathway: 108, 94
- Alternate Carbon Metabolism: 92, 93
- Transport, Outer Membrane: 84, 21
- PHAs Metabolism: 77, 4
- Inorganic Ion Transport and Metabolism: 69, 83
- Membrane Lipid Metabolism: 56, 26
- Arginine and proline metabolism: 51, 50
- Cell Envelope Biosynthesis: 49, 33
- Oxidative Phosphorylation: 46, 82
- Transport, extracellular: 42, 39
- Murein Recycling: 33, 30
- Purine and Pyrimidine Biosynthesis: 25, 30
- Transport, ABC system: 23, 25
- Valine, leucine, and isoleucine metabolism: 22, 25
- Methionine Metabolism: 21, 24
- Glycolysis / Gluconeogenesis: 21, 30
- Tyrosine, Tryptophan, and Phenylalanine Metabolism: 21, 27
- Amino Acid Metabolism: 19, 9
- Pyruvate metabolism: 18, 19
- Cysteine Metabolism: 17, 23
- Transport, solvent extrusion: 17, 12
- Threonine and Lysine Metabolism: 17, 24
- Alternate Carbon and Nitrogen source, Amines and Polyamines Metabolism: 17, 15
- Histidine metabolism: 16, 22
- Murein Biosynthesis: 15, 14
- Alternate Carbon and Nitrogen source, Dipeptide Metabolism: 13, 2
- Pentose phosphate pathway: 13, 11
- Folate Metabolism: 13, 18
- Exchange and demand reactions: 12, 0
- Citric Acid Cycle: 12, 19
- Butanoate metabolism: 12, 10
- Valine, leucine and isoleucine degradation: 11, 12
- ATP-driven transport: 11, 11
- Xenobiotic tolerance: 11, 3
- Nitrogen metabolism: 10, 12
- Iron uptake and metabolism: 10, 6
- Glycine and Serine Metabolism: 9, 14
- Secondary transporters: 8, 5
- Carbohydrates and related molecules: 8, 7
- Lysine metabolism: 8, 8
- Glutamate metabolism: 8, 10
- Anaplerotic Reactions: 8, 9
- Lipids: 7, 5
- Alanine and Aspartate Metabolism: 7, 9
- Fatty acid activation: 7, 3
- Fructose and mannose metabolism: 6, 4
- Methylglyoxal Metabolism: 6, 11
- Fatty Acid Degradation: 6, 5
- Pyrimidine catabolism: 6, 7
- Glyoxylate and dicarboxylate metabolism: 6, 10
- Lipid Metabolism: 6, 4
- Metabolite Repair: 6, 1
- Nucleotides and nucleic acids: 5, 2
- Alternate Carbon, Ascorbate and Aldarate Metabolism: 5, 4
- Propanoate metabolism: 5, 5
- Nucleotides: 5, 5
- Heavy Metal Tolerance: 5, 3
- Cofactor and Prosthetic Group Metabolism: 5, 8
- Glyoxylate Metabolism: 4, 3
- Alternate Carbon and Nitrogen source, Nucleotide Metabolism: 4, 4
- Alternate Carbon and Nitrogen source, Ectoine Metabolism: 4, 5
- Lysine biosynthesis: 4, 1
- Selenoamino acid metabolism: 4, 4
- Purine metabolism: 4, 5
- Glycine, serine and threonine metabolism: 4, 4
- Fatty acid synthesis: 4, 1
- Central Metabolism: 3, 6
- Alternate Carbon and Nitrogen source, D Amino acids Metabolism: 3, 1
- Alternate Carbon and Nitrogen source, Hydroxy proline metabolism: 3, 3
- Aromatic Compounds Degradation, B Ketoadipate pathway: 3, 3
- Riboflavin metabolism: 3, 4
- Glycerolipid metabolism: 3, 5
- Redox Metabolism: 3, 2
- Sulfur metabolism: 3, 3
- Galactose metabolism: 3, 2
- Aromatic Compounds Degradation, Phenylacetyl CoA Catabolom: 3, 2
- Energy Metabolism: 3, 3
- Membrane bioenergetics: 3, 3
- Folate biosynthesis: 3, 3
- Glutathione metabolism: 3, 2
- Amino acids and related molecules: 3, 2
- Inorganic polyphosphates metabolism: 3, 2
- Channel-type facilitator: 3, 11
- Vitamin B6 metabolism: 3, 2
- Glycolysis: 2, 2
- Vitamins and Cofactor Biosynthesis: 2, 1
- Phosphonate and phosphinate metabolism: 2, 2
- TCA cycle: 2, 4
- Stickland Reaction: 2, 2
- Phenylalanine, tyrosine and tryptophan biosynthesis: 2, 4
- beta-Alanine metabolism: 2, 2
- Aromatic Compound degradation: 2, 0
- Pyrimidine metabolism: 2, 2
- Lysine degradation: 2, 2
- ROS Detoxification: 2, 4
- Nucleotide Metabolism: 2, 3
- Sulfite metabolism: 2, 3
- Inositol Metabolism: 2, 5
- NAD Metabolism: 2, 4
- Oxidoreduction of electron transfer metabolites: 2, 2
- Photorespiration/Glyoxylate Degredation: 2, 2
- Carbohydrate Metabolism: 2, 2
- Terpenoid backbone biosynthesis: 2, 2
- Biomass and maintenance functions: 2, 2
- Gluconeogenesis: 2, 2
- Phenylalanine metabolism: 2, 0
- Transport of unknown mechanism: 2, 0
- Aminosugar metabolism: 2, 2
- Ubiquinone and other terpenoid-quinone biosynthesis: 1, 0
- Benzoate degradation: 1, 3
- Urea cycle and metabolism of amino groups: 1, 0
- PHB byosynthesis: 1, 1
- Amino acid metabolism: Valine, Leucine and Isoleucine biosynthesis: 1, 2
- Alternate Carbon, Butanediol Metabolism: 1, 3
- Vitamins & Cofactor Biosynthesis: 1, 0
- Coenzymes and prosthetic groups: 1, 1
- Purine metabolism (De novo): 1, 2
- IMP Biosynthesis: 1, 0
- 1 2 Propanediol Catabolism: 1, 1
- Tryptophan metabolism: 1, 2
- Cofactor and Prosthetic Group Biosynthesis, Pantothenate and CoA Biosynthesis: 1, 1
- arsenate detoxification II: 1, 1
- Cell Envelope Biosynthesis, Cellulose Metabolism: 1, 0
- Cellulose Metabolism: 1, 1
- Other Amino Acid Metabolism: 1, 2
- Phenylacetyl-CoA pathway: 1, 2
- Methionine Salvage: 1, 1
- Methane metabolism: 1, 4
- Phosphate and sulfur: 1, 0
- PEP-dependent transporter: 1, 0
- One carbon pool by folate: 1, 0
- Vitamin B12 and protoheme metabolism: 1, 0
- Hydrogen production: 1, 1
- Citrate cycle (TCA cycle): 1, 1
- Fatty acid elongation: 1, 1
- Starch and sucrose metabolism: 1, 1
- Polyprenyl Metabolism: 1, 0
- Cofactor and Prosthetic Group Biosynthesis, Terpenoid backbone biosynthesis: 1, 1
- Cysteine and methionine metabolism: 1, 0
- Inositol phosphate metabolism: 1, 0
- Nicotinate and nicotinamide metabolism: 1, 1
- Other: 1, 0
- NO3 transport: 1, 1
- Aromatic Acid Breakdown: 1, 1
- Porphyrin and chlorophyll metabolism: 1, 1
- Glyoxylate Biosynthesis: 1, 0
- Aromatic Compounds Degradation, Homogentisate pathway: 1, 1
- Translation: 1, 1
- Pyridoxine Metabolism: 1, 1
- Pentose and glucuronate interconversions: 1, 0
- superoxide radicals degradation: 1, 1
- Thiamine metabolism: 1, 1
- UREA CYCLE: 1, 7
- Xylan Metabolism: 1, 1

Biomass reaction Biomass reaction: 0.000223 10-Formyltetrahydrofolate + 0.513689 L-Alanine + 0.000223 S-Adenosyl-L-methionine + 0.295792 L-Arginine + 0.241055 L-Asparagine + 0.241055 L-Aspartate + 54.1248 ATP + 0.005205 Calcium + 0.005205 Chloride + 0.000576 Coenzyme A + 0.0001 Co2+ + 0.133508 CTP + 0.000709 Copper + 0.09158 L-Cysteine + 0.026166 DATP + 0.027017 DCTP + 0.027017 DGTP + 0.026166 DTTP + 0.000223 Flavin adenine dinucleotide oxidized + 0.006715 Fe2+ + 0.007808 Iron (Fe3+) + 0.26316 L-Glutamine + 0.26316 L-Glutamate + 0.612638 Glycine + 0.215096 GTP + 48.6015 H2O + 0.094738 L-Histidine + 0.290529 L-Isoleucine + 0.195193 Potassium + 0.450531 L-Leucine + 0.343161 L-Lysine + 0.153686 L-Methionine + 0.008675 Magnesium + 0.000223 5,10-Methylenetetrahydrofolate + 0.000691 Manganese + 0.0001 Menaquinol 8 + 0.001831 Nicotinamide adenine dinucleotide + 0.000447 Nicotinamide adenine dinucleotide phosphate + 0.185265 L-Phenylalanine + 0.221055 L-Proline + 0.000223 Pyridoxal 5'-phosphate + 0.000223 Riboflavin C17H20N4O6 + 0.215792 L-Serine + 0.004338 Sulfate + 0.000223 5,6,7,8-Tetrahydrofolate + 0.000223 Thiamine diphosphate + 0.253687 L-Threonine + 0.056843 L-Tryptophan + 0.137896 L-Tyrosine + 0.1 Undecaprenyl-diphospho-N-acetylmuramoyl-(N-acetylglucosamine)-L-ala-D-glu-meso-2,6-diaminopimeloyl-D-ala-D-ala + 0.144104 UTP + 0.423162 L-Valine + 0.000341 Zinc => 53.95 ADP + 53.95 H+ + 53.9457 Phosphate + 0.773903 Diphosphate